L_lactis_NZ9000 (DriesClose/Validation-PaRMMoSaHN): hydrogen to fumarate electron transfer
Organism: an organism or community that the file does not name
6 reactions and 1 gene.

- Fumarate + Menaquinol 8 → Succinate + Menaquinone 8 in the cytosol. fumarate reductase (EC 1.3.5.1), encoded by KDHFCO_02040.
- Succinate + Ubiquinone-8 → Fumarate + Ubiquinol-8 in the cytosol. fumarate reductase complex (i.e. FRD, involved in anaerobic respiration, repressed in aerobic respiration) (EC 1.3.5.1), no gene assigned.
- Fumarate + 2-Demethylmenaquinol 8 → Succinate + 2-Demethylmenaquinone 8 in the cytosol. fumarate reductase (EC 1.3.5.1), encoded by KDHFCO_02040.
- Succinate + Ubiquinone-6 → Fumarate + Ubiquinol-6 in the cytosol. Succinic dehydrogenase (EC 1.3.5.1), no gene assigned.
- Fumarate [cytosol] + mql7 [extracellular space] ⇌ Succinate [cytosol] + Menaquinone 7 [extracellular space]. succinate dehydrogenase (menaquinol 7:0 proton) (EC 1.3.5.1), encoded by KDHFCO_02040.
- Fumarate [cytosol] + methymenaquinol 7 [extracellular space] → Succinate [cytosol] + methylmenaquinone 7 [extracellular space]. succinate dehydrogenase (methylmenaquinol 7: 0proton) (EC 1.3.5.1), encoded by KDHFCO_02040.